2702.491 (emmamglass/bacterialvaginosis_interactions): Purine metabolism
Organism: Gardnerella vaginalis
56 reactions and 54 genes.
The model file names no subsystems; reactions are grouped by the subsystem or pathway that their identifiers have in BiGG, VMH, KEGG or MetaCyc, so a group may be only a fragment of its pathway.
Identifiers like rpe:RPE_1761 are KEGG genes, often of other species, which seem to stand in for this genome's matching genes.

- PPi + APS → ATP + Sulfate in the cytosol. Sulfate Adenylyltransferase (EC 2.7.7.4), encoded by rpe:RPE_1761 or gak:X907_0578 or azt:TSH58p_03810.
- ATP + APS ⇌ 3-phosphoadenylylsulfate + ADP + H+ in the cytosol. Adenylylsulfate Kinase (EC 2.7.1.25), encoded by rpe:RPE_1761 or gak:X907_0578 or azt:TSH58p_03810.
- (S)-(+)-allantoin + H2O → Allantoate + H+ in the cytosol. Allantoinase (EC 3.5.2.5), encoded by gva:HMPREF0424_0775.
- H2O + 2 H+ + Allantoate ⇌ Ureidoglycine + CO2 + NH3 in the cytosol. Allantoate deiminase (EC 3.5.3.9), encoded by gva:HMPREF0424_0773.
- H2O + ATP → ADP + Phosphate + H+ in the cytosol. 3.6.4.9-RXN (EC 3.6.1.15, 3.6.1.3, 3.6.1.5), encoded by mbur:EQU24_09900 or cmq:B840_02390 or opr:Ocepr_0567 or cki:Calkr_2296.
- L-Glutamine + PRPP + H2O → L-Glutamate + 5-Phosphoribosylamine + PPi + H+ in the cytosol. Glutamine Ribosylpyrophosphate 5-Phosphate Amidotransferase (EC 2.4.2.14), encoded by gva:HMPREF0424_1032.
- ATP + Glycine + 5-Phosphoribosylamine → ADP + Phosphate + H+ + GAR in the cytosol. Phosphoribosylglycinamide Synthetase (EC 6.3.4.13), encoded by gva:HMPREF0424_1034.
- 10-Formyltetrahydrofolate + GAR ⇌ H+ + Tetrahydrofolate + N-Formyl-GAR in the cytosol. Phosphoribosylglycinamide Formyltransferase (EC 2.1.2.2), encoded by gva:HMPREF0424_1029.
- 10-Formyltetrahydrofolate + AICAR ⇌ FAICAR + Tetrahydrofolate in the cytosol. 10-Formyltetrahydrofolate:5'-phosphoribosyl-5-amino-4- (EC 2.1.2.3), encoded by gva:HMPREF0424_0832.
- FAICAR → H2O + IMP in the cytosol. IMP 1,2-hydrolase (decyclizing) (EC 2.1.2.3, 3.5.4.10), encoded by gva:HMPREF0424_0832.
- IMP + GTP + L-Aspartate → Adenylosuccinate + Phosphate + GDP + 2 H+ in the cytosol. ADENYLOSUCCINATE-SYNTHASE-RXN (EC 6.3.4.4), encoded by gva:HMPREF0424_0115.
- Adenylosuccinate ⇌ AMP + Fumarate in the cytosol. 6-N-(1,2-dicarboxyethyl)AMP AMP-lyase (EC 4.3.2.2), encoded by gva:HMPREF0424_0707.
- SAICAR ⇌ Fumarate + AICAR in the cytosol. 6-N-(1,2-Dicarboxyethyl)Amp Amp-Lyase (EC 4.3.2.2), encoded by gva:HMPREF0424_0707.
- H2O + NAD + IMP ⇌ NADH + H+ + XMP in the cytosol. IMP dehydrogenase (EC 1.1.1.205), encoded by bed:BTURN675_524 or gva:HMPREF0424_0814 or gvg:HMPREF0421_20943.
- ATP + NH3 + XMP → PPi + AMP + 3 H+ + GMP in the cytosol. Gmp Synthetase (EC 6.3.4.1, 6.3.5.2), encoded by gva:HMPREF0424_0626.
- ATP + H+ + GMP ⇌ ADP + GDP in the cytosol. Guanylate Kinase (EC 2.7.4.8), encoded by gva:HMPREF0424_0915.
- H2O + ATP + L-Glutamine + XMP → PPi + AMP + L-Glutamate + 3 H+ + GMP in the cytosol. GMP synthase (EC 6.3.5.2), encoded by gva:HMPREF0424_0626.
- H2O + ATP + L-Glutamine + N-Formyl-GAR → ADP + Phosphate + L-Glutamate + H+ + 5'-Phosphoribosylformylglycinamidine in the cytosol. Phosphoribosylformylglycinamidine Synthase (EC 6.3.5.3), encoded by gva:HMPREF0424_1031.
- 5'-Phosphoribosylformylglycinamidine + ATP ⇌ ADP + Phosphate + H+ + AIR in the cytosol. Phosphoribosylformylglycinamidine Cyclo-Ligase (EC 6.3.3.1), encoded by gva:HMPREF0424_1033.
- H2CO3 + AIR + ATP → 5-phosphoribosyl-5-carboxyaminoimidazole + ADP + Phosphate + 2 H+ in the cytosol. 5-Amino-1-(5-Phospho-D-Ribosyl)Imidazole:Carbon-Dioxide Ligase (Adp-Forming) (EC 6.3.4.18), encoded by gva:HMPREF0424_1039.
- GDP + trdrd ⇌ dGDP + H2O + trdox in the cytosol. 2'-Deoxyguanosine 5'-diphosphate:oxidized-thioredoxin (EC 1.17.4.1), encoded by gvg:HMPREF0421_21333 or jpo:G7058_09485 or gvh:HMPREF9231_0189 or naa:Nps_03390.
- Phosphoenolpyruvate + H+ + dGDP ⇌ Pyruvate + dGTP in the cytosol. dATP:pyruvate O2-phosphotransferase (EC 2.7.1.40), encoded by gva:HMPREF0424_0607.
- GDP + Phosphoenolpyruvate + H+ ⇌ Pyruvate + GTP in the cytosol. GTP:pyruvate 2-O-phosphotransferase (EC 2.7.1.40), encoded by gva:HMPREF0424_0607.
- Phosphoenolpyruvate + H+ + dADP ⇌ dATP + Pyruvate in the cytosol. dATP:pyruvate 2-O-phosphotransferase (EC 2.7.1.40), encoded by gva:HMPREF0424_0607.
- dGTP + H2O ⇌ Deoxyguanosine + Triphosphate + H+ in the cytosol. dGTP triphosphohydrolase (EC 3.1.5.1), encoded by gva:HMPREF0424_1051.
- H2O + dGTP → dGMP + PPi + 2 H+ in the cytosol. 2'-Deoxyguanosine 5'-triphosphate diphosphohydrolase (EC 3.6.1.-, 3.6.1.19), encoded by cst:CLOST_0588 or gva:HMPREF0424_0340.
- ATP + H+ + dGMP ⇌ ADP + dGDP in the cytosol. Dgmp Phosphotransferase (EC 2.7.4.12, 2.7.4.8), encoded by gva:HMPREF0424_0915.
- ADP + trdrd ⇌ dADP + H2O + trdox in the cytosol. 2'-Deoxyadenosine 5'-diphosphate:oxidized-thioredoxin (EC 1.17.4.1), encoded by gvg:HMPREF0421_21333 or jpo:G7058_09485 or gvh:HMPREF9231_0189 or naa:Nps_03390.
- dAMP + ATP + H+ ⇌ ADP + dADP in the cytosol. Atp:Damp Phosphotransferase (EC 2.7.4.11, 2.7.4.3), encoded by gvg:HMPREF0421_21262 or gva:HMPREF0424_0272.
- ATP → cAMP + PPi + H+ in the cytosol. Adenylate Cyclase, Nucleus (EC 4.6.1.1), encoded by aba:Acid345_2395 or rhl:LPU83_pLPU83d0820 or arp:NIES39_A07050 or same:SAMCFNEI73_pA0217 or ter:Tery_3412.
- GTP → cGMP + PPi + H+ in the cytosol. Guanylate Cyclase, Nucleus (EC 4.6.1.1, 4.6.1.2), encoded by aba:Acid345_2395 or rhl:LPU83_pLPU83d0820 or arp:NIES39_A07050 or same:SAMCFNEI73_pA0217 or ter:Tery_3412.
- XppppX + H2O → XMP + XTP + H+ in the cytosol. P1,P4-Bis(5'-nucleosyl)-tetraphosphate nucleotidohydrolase (EC 3.6.1.17), encoded by pas:Pars_2202 or tth:TT_C1859.
- XTP + H2O → PPi + 2 H+ + XMP in the cytosol. XTP pyrophosphohydrolase (EC 3.6.1.-, 3.6.1.19, 3.6.1.66), encoded by cst:CLOST_0588 or gva:HMPREF0424_0340.
- GppppG + H2O → GMP + GTP + H+ in the cytosol. Bis(5'-Nucleosyl)-Tetraphosphatase (Asymmetrical) (EC 3.6.1.17), encoded by pas:Pars_2202 or tth:TT_C1859.
- 5'-Phosphoribosyl-4-carboxy-5-aminoimidazole → H+ + 5-phosphoribosyl-5-carboxyaminoimidazole in the cytosol. 5-carboxyamino-1-(5-phospho-D-ribosyl)imidazole carboxymutase (EC 5.4.99.18), encoded by gva:HMPREF0424_1038.
- H2O + AMP ⇌ alpha-D-Ribose 5-phosphate + Adenine in the cytosol. Amp Phosphoribohydrolase (EC 3.2.2.4), encoded by prag:EKN56_03970.
- Adenosine + H2O ⇌ Adenine + beta-D-Ribofuranose in the cytosol. N-Ribosyladenine Ribohydrolase (EC 3.2.2.1, 3.2.2.7), encoded by gvh:HMPREF9231_0670 or gvg:HMPREF0421_21146 or gva:HMPREF0424_0577.
- PRPP + Adenine → PPi + AMP + H+ in the cytosol. ADENPRIBOSYLTRAN-RXN (EC 2.4.2.7, 2.4.2.8), encoded by syf:Synpcc7942_2454 or gva:HMPREF0424_0834 or gva:HMPREF0424_1133.
- Inosine + H2O ⇌ HYXN + beta-D-Ribofuranose in the cytosol. Inosinase (EC 3.2.2.1, 3.2.2.2), encoded by gvh:HMPREF9231_0670 or gvg:HMPREF0421_21146 or gva:HMPREF0424_0577.
- PRPP + HYXN → PPi + H+ + IMP in the cytosol. Hypoxanthine Phosphoribosyltransferase (EC 2.4.2.8), encoded by gva:HMPREF0424_1133.
- Guanosine + H2O ⇌ Guanine + beta-D-Ribofuranose in the cytosol. Guanosine ribohydrolase (EC 3.2.2.1), encoded by gvh:HMPREF9231_0670 or gvg:HMPREF0421_21146 or gva:HMPREF0424_0577.
- Guanine + PRPP → PPi + H+ + GMP in the cytosol. Diphosphate 5-Phospho-Alpha-D-Ribosyltransferase (EC 2.4.2.22, 2.4.2.7, 2.4.2.8), encoded by gva:HMPREF0424_0364 or syf:Synpcc7942_2454 or gva:HMPREF0424_0834 or gva:HMPREF0424_1133.
- Xanthosine + H2O ⇌ D-Ribose + XAN in the cytosol. RXN0-363 (EC 3.2.2.1, 3.2.2.8), encoded by gvh:HMPREF9231_0670 or gvg:HMPREF0421_21146 or gva:HMPREF0424_0577.
- XAN + PRPP → PPi + H+ + XMP in the cytosol. Xmp:Pyrophosphate Phosphoribosyltransferase (EC 2.4.2.22, 2.4.2.8), encoded by gva:HMPREF0424_0364 or gva:HMPREF0424_1133.
- ATP + GTP ⇌ Guanosine 5'-triphosphate,3'-diphosphate + AMP + 2 H+ in the cytosol. Gtp Diphosphokinase (EC 2.7.6.5), encoded by gva:HMPREF0424_1091 or gva:HMPREF0424_0704.
- H2O + Guanosine 5'-triphosphate,3'-diphosphate → Guanosine 3',5'-bis(diphosphate) + Phosphate + H+ in the cytosol. Guanosine-5'-Triphosphate,3'-Diphosphate Pyrophosphatase (EC 3.6.1.11, 3.6.1.40), encoded by gva:HMPREF0424_0667.
- H2O + Guanosine 3',5'-bis(diphosphate) → PPi + GDP in the cytosol. Guanosine-3',5'-bis(diphosphate) 3'-pyrophosphohydrolase (EC 3.1.7.2), encoded by gva:HMPREF0424_0704.
- 5-Amino-4-imidazolecarboxyamide + PRPP → AICAR + PPi + H+ in the cytosol. 1-(5'-Phosphoribosyl)-5-Amino-4-Imidazolecarboxamide:Pyrophosphate Phosphoribosyltransferase (EC 2.4.2.7), encoded by syf:Synpcc7942_2454 or gva:HMPREF0424_0834.
- dITP + H2O → dIMP + PPi + 2 H+ in the cytosol. 2'-Deoxyinosine-5'-triphosphate pyrophosphohydrolase (EC 3.6.1.-, 3.6.1.19), encoded by cst:CLOST_0588 or gva:HMPREF0424_0340.
- H2O + GTP → PPi + 2 H+ + GMP in the cytosol. GTP diphosphohydrolase (diphosphate-forming) (EC 3.6.1.19, 3.6.1.8), encoded by cst:CLOST_0588 or gva:HMPREF0424_0340.
- ITP + H2O → PPi + 2 H+ + IMP in the cytosol. Inosine 5'-triphosphate pyrophosphohydrolase (EC 3.6.1.-, 3.6.1.19, 3.6.1.8), encoded by cst:CLOST_0588 or gva:HMPREF0424_0340.
- ATP + AMP + H+ ⇌ 2 ADP in the cytosol. Adenylokinase (EC 2.7.4.3), encoded by gvg:HMPREF0421_21262 or gva:HMPREF0424_0272.
- ATP + APS → Sulfate + H+ + AppppA in the cytosol. APS:ATP adenylyltransferase (EC 2.7.7.53), encoded by noy:EXE57_16890.
- AppppA + H2O ⇌ ATP + AMP + H+ in the cytosol. P1,P4-Bis(5'-Adenosyl)-Tetraphosphate Adenylohydrolase (EC 3.6.1.17, 3.6.1.61), encoded by pas:Pars_2202 or tth:TT_C1859.
- ATP + ADP → Phosphate + H+ + AppppA in the cytosol. ADP:ATP adenylyltransferase (EC 2.7.7.53), encoded by noy:EXE57_16890.
- ATP + L-Aspartate + 5'-Phosphoribosyl-4-carboxy-5-aminoimidazole → ADP + Phosphate + 2 H+ + SAICAR in the cytosol. Phosphoribosylaminoimidazole-Succinocarboxamide Synthetase (EC 6.3.2.6), encoded by gva:HMPREF0424_1030.